SRR9275321.asm1 (Gibbons-Lab/2021_microbiome_course_data): Murein Recycling
Organism: an organism or community that the file does not name
22 reactions and 9 genes.
The model file names no subsystems; reactions are grouped by the subsystem or pathway that their identifiers have in BiGG, VMH, KEGG or MetaCyc, so a group may be only a fragment of its pathway.

1. D-alanine-D-alanine dipeptidase (ALAALAD), EC 3.4.13.22
   D-Alanyl-D-alanine + H2O => 2 D-Alanine  (cytosol)
   Genes: k141_36_15

2. L-alanyl-gamma-L-glutamate peptidase (LALGP), EC 3.4.13.18
   L-alanine-L-glutamate + H2O => L-Alanine + L-Glutamate  (cytosol)

3. Murein D,D-endopeptidase (murein3px4p) (periplasm) (MDDEP2pp)
   H2O + Two disacharide linked murein units, tripeptide crosslinked tetrapeptide (A2pm->D-ala) (middle of chain) => Two linked disacharide tetrapeptide and tripeptide murein units (uncrosslinked, middle of chain)  (periplasm)

4. Murein lytic transglycosylase (murein4p3p) (periplasm) (MLTGY2pp)
   Two linked disacharide tetrapeptide and tripeptide murein units (uncrosslinked, middle of chain) => N-Acetyl-D-glucosamine(anhydrous)N-Acetylmuramyl-tripeptide + N-Acetyl-D-glucosamine(anhydrous)N-Acetylmuramyl-tetrapeptide  (periplasm)

5. N-Acetyl-D-glucosamine(anhydrous)N-Acetylmuramyl-tripeptide amidase (periplasm) (AGM3PApp)
   N-Acetyl-D-glucosamine(anhydrous)N-Acetylmuramyl-tripeptide + H2O => L-alanine-D-glutamate-meso-2,6-diaminoheptanedioate + N-Acetyl-D-glucosamine(anhydrous)N-Acetylmuramic acid  (periplasm)

6. Tripeptide (LalaDgluMdap) transport via ABC system (periplasm) (3PEPTabcpp)
   L-alanine-D-glutamate-meso-2,6-diaminoheptanedioate [periplasm] + ATP [cytosol] + H2O [cytosol] => L-alanine-D-glutamate-meso-2,6-diaminoheptanedioate [cytosol] + ADP [cytosol] + H+ [cytosol] + Phosphate [cytosol]
   Genes: k141_34_272 or (k141_33_190 and k141_33_191 and k141_33_193) or (k141_33_191 and k141_33_193 and k141_34_272) or (k141_33_191 and k141_34_239 and k141_34_241) or (k141_33_191 and k141_34_241 and k141_34_272)

7. UDP-N-acetylmuramate:L-alanyl-gamma-D-glutamyl-meso-diaminopimelate ligase (UM3PL)
   L-alanine-D-glutamate-meso-2,6-diaminoheptanedioate + ATP + UDP-N-acetylmuramate => ADP + H+ + Phosphate + UDP-N-acetylmuramoyl-L-alanyl-D-gamma-glutamyl-meso-2,6-diaminopimelate  (cytosol)
   Genes: k141_34_280

8. GlcNAc-anhMurNAc transport in via proton symport (periplasm) (AGMt2pp)
   N-Acetyl-D-glucosamine(anhydrous)N-Acetylmuramic acid [periplasm] + H+ [periplasm] => N-Acetyl-D-glucosamine(anhydrous)N-Acetylmuramic acid [cytosol] + H+ [cytosol]

9. N-Acetyl-D-glucosamine(anhydrous)N-Acetylmuramyl beta -1,4-N-acetylglucosaminidase (AGMH)
   N-Acetyl-D-glucosamine(anhydrous)N-Acetylmuramic acid + H2O => N-Acetyl-D-glucosamine + 1,6-anhydrous-N-Acetylmuramate  (cytosol)
   Genes: k141_9_18

10. N-acetylglucosamine kinase (ACGAMK), EC 2.7.1.59
   N-Acetyl-D-glucosamine + ATP => N-Acetyl-D-glucosamine 6-phosphate + ADP + H+  (cytosol)

11. 1,6-anhydrous-N-Acetylmuramate kinase (ANHMK)
   1,6-anhydrous-N-Acetylmuramate + ATP + H2O => N-acetylmuramate 6-phosphate + ADP + H+  (cytosol)

12. GlcNAc-anhMurNAc tripeptide transport in via proton symport (periplasm) (AGM3Pt2pp)
   N-Acetyl-D-glucosamine(anhydrous)N-Acetylmuramyl-tripeptide [periplasm] + H+ [periplasm] => N-Acetyl-D-glucosamine(anhydrous)N-Acetylmuramyl-tripeptide [cytosol] + H+ [cytosol]

13. N-Acetyl-D-glucosamine(anhydrous)N-Acetylmuramyl-tripeptide beta -1,4-N-acetylglucosaminidase (AGM3PH)
   N-Acetyl-D-glucosamine(anhydrous)N-Acetylmuramyl-tripeptide + H2O => N-Acetyl-D-glucosamine + 1,6-anhydrous-N-Acetylmuramyl-tripeptide  (cytosol)
   Genes: k141_9_18

14. Anhydrous-N-Acetylmuramyl-tripeptide amidase (AM3PA)
   1,6-anhydrous-N-Acetylmuramyl-tripeptide + H2O => L-alanine-D-glutamate-meso-2,6-diaminoheptanedioate + 1,6-anhydrous-N-Acetylmuramate  (cytosol)

15. N-Acetyl-D-glucosamine(anhydrous)N-Acetylmuramyl-tetrapeptide amidase (periplasm) (AGM4PApp)
   N-Acetyl-D-glucosamine(anhydrous)N-Acetylmuramyl-tetrapeptide + H2O => L-alanine-D-glutamate-meso-2,6-diaminoheptanedioate-D-alanine + N-Acetyl-D-glucosamine(anhydrous)N-Acetylmuramic acid  (periplasm)

16. Tetrapeptide (LalaDgluMdapDala) transport via ABC system (periplasm) (4PEPTabcpp)
   L-alanine-D-glutamate-meso-2,6-diaminoheptanedioate-D-alanine [periplasm] + ATP [cytosol] + H2O [cytosol] => L-alanine-D-glutamate-meso-2,6-diaminoheptanedioate-D-alanine [cytosol] + ADP [cytosol] + H+ [cytosol] + Phosphate [cytosol]
   Genes: k141_34_272 or (k141_33_190 and k141_33_191 and k141_33_193) or (k141_33_191 and k141_33_193 and k141_34_272) or (k141_33_191 and k141_34_239 and k141_34_241) or (k141_33_191 and k141_34_241 and k141_34_272)

17. UDP-N-acetylmuramate:L-alanyl-gamma-D-glutamyl-meso-diaminopimelate-D-alanine ligase (UM4PL)
   L-alanine-D-glutamate-meso-2,6-diaminoheptanedioate-D-alanine + ATP + UDP-N-acetylmuramate => ADP + H+ + Phosphate + UDP-N-acetylmuramoyl-L-alanyl-D-gamma-glutamyl-meso-2,6-diaminopimelate-D-alanine  (cytosol)
   Genes: k141_34_280

18. UDP-N-acetylmuramoyl-L-alanyl-D-gamma-glutamyl-meso-2,6-diaminopimelate-D-alanine L,D-carboxypeptidase (UM4PCP)
   H2O + UDP-N-acetylmuramoyl-L-alanyl-D-gamma-glutamyl-meso-2,6-diaminopimelate-D-alanine => D-Alanine + UDP-N-acetylmuramoyl-L-alanyl-D-gamma-glutamyl-meso-2,6-diaminopimelate  (cytosol)

19. GlcNAc-anhMurNAc tetrapeptide transport in via proton symport (periplasm) (AGM4Pt2pp)
   N-Acetyl-D-glucosamine(anhydrous)N-Acetylmuramyl-tetrapeptide [periplasm] + H+ [periplasm] => N-Acetyl-D-glucosamine(anhydrous)N-Acetylmuramyl-tetrapeptide [cytosol] + H+ [cytosol]

20. N-Acetyl-D-glucosamine(anhydrous)N-Acetylmuramyl-tetrapeptide beta -1,4-N-acetylglucosaminidase (AGM4PH)
   N-Acetyl-D-glucosamine(anhydrous)N-Acetylmuramyl-tetrapeptide + H2O => N-Acetyl-D-glucosamine + 1,6-anhydrous-N-Acetylmuramyl-tetrapeptide  (cytosol)
   Genes: k141_9_18

21. Anhydrous-N-Acetylmuramyl-tetrapeptide amidase (AM4PA)
   1,6-anhydrous-N-Acetylmuramyl-tetrapeptide + H2O => L-alanine-D-glutamate-meso-2,6-diaminoheptanedioate-D-alanine + 1,6-anhydrous-N-Acetylmuramate  (cytosol)

22. Murein L,D-endopeptidase (murein5px3p) (periplasm) (MLDEP2pp)
   H2O + Two disacharide linked murein units, pentapeptide corsslinked tripeptide (A2pm->A2pm) (middle of chain) => Two linked disacharide pentapeptide and tripeptide murein units (uncrosslinked, middle of chain)  (periplasm)